Pathway: Pyruvate metabolism - Thermoanaerobacter sp. X513
KEGG pathway thx00620
Organism: Thermoanaerobacter sp. X513 (Prokaryotes > Bacteria > Clostridia > Thermoanaerobacter)
Derived from the reference map by orthology, which does not show that the pathway is active here.
Class: Metabolism > Carbohydrate metabolism

Pyruvate oxidation, pyruvate => acetyl-CoA (module M00307, complete in this genome):
1. Pyruvate + Thiamin diphosphate => 2-(alpha-Hydroxyethyl)thiamine diphosphate. Reaction R00014. No gene is listed for this step.
2. 2-(alpha-Hydroxyethyl)thiamine diphosphate + Enzyme N6-(lipoyl)lysine => [Dihydrolipoyllysine-residue acetyltransferase] S-acetyldihydrolipoyllysine + Thiamin diphosphate. Reaction R03270. No gene is listed for this step.
3. [Dihydrolipoyllysine-residue acetyltransferase] S-acetyldihydrolipoyllysine <=> Acetyl-CoA + Enzyme N6-(dihydrolipoyl)lysine. Acetyl-CoA + Enzyme N6-(dihydrolipoyl)lysine <=> CoA + [Dihydrolipoyllysine-residue acetyltransferase] S-acetyldihydrolipoyllysine (R02569, EC 2.3.1.12). Catalysed by pyruvate dehydrogenase E2 component (dihydrolipoyllysine-residue acetyltransferase): Thet_0907.
- Alternative to steps 1-3: Pyruvate => Acetyl-CoA. Pyruvate + CoA + NAD+ <=> Acetyl-CoA + CO2 + NADH + H+ (R00209, EC 1.2.1.104). Catalysed by dihydrolipoyl dehydrogenase: Thet_0275, Thet_0899; pyruvate dehydrogenase E2 component (dihydrolipoyllysine-residue acetyltransferase): Thet_0907. Alternatively: 2 Reduced ferredoxin + Acetyl-CoA + CO2 + 2 H+ <=> 2 Oxidized ferredoxin + Pyruvate + CoA (R01196, EC 1.2.7.1, 1.2.7.11). Catalysed by 2-oxoglutarate/2-oxoacid ferredoxin oxidoreductase subunit alpha: Thet_1315, Thet_1975; 2-oxoglutarate/2-oxoacid ferredoxin oxidoreductase subunit beta: Thet_1314, Thet_1974; pyruvate-ferredoxin/flavodoxin oxidoreductase: Thet_0431, Thet_2136. Alternatively: Pyruvate + CoA + Oxidized flavodoxin <=> Acetyl-CoA + CO2 + Reduced flavodoxin (R10866, EC 1.2.8.1). Catalysed by pyruvate-ferredoxin/flavodoxin oxidoreductase: Thet_0431, Thet_2136.
4. Enzyme N6-(dihydrolipoyl)lysine <=> Enzyme N6-(lipoyl)lysine. Enzyme N6-(dihydrolipoyl)lysine + NAD+ <=> Enzyme N6-(lipoyl)lysine + NADH + H+ (R07618, EC 1.8.1.4). Catalysed by dihydrolipoyl dehydrogenase: Thet_0275, Thet_0899.

Phosphate acetyltransferase-acetate kinase pathway, acetyl-CoA => acetate (module M00579, complete in this genome):
1. Acetyl-CoA <=> Acetyl phosphate. Acetyl-CoA + Orthophosphate <=> CoA + Acetyl phosphate (R00230, EC 2.3.1.8). Catalysed by phosphate acetyltransferase: Thet_1168; putative phosphotransacetylase: Thet_0989.
2. Acetyl phosphate <=> Acetate. ATP + Acetate <=> ADP + Acetyl phosphate (R00315, EC 2.7.2.1). Catalysed by acetate kinase: Thet_1169, Thet_1000.

Further reactions:
- Pyruvate <=> Phosphoenolpyruvate. ATP + Pyruvate + Orthophosphate <=> AMP + Phosphoenolpyruvate + Diphosphate (R00206, EC 2.7.9.1). Catalysed by pyruvate, orthophosphate dikinase: Thet_1555.
- Phosphoenolpyruvate => Pyruvate. ATP + Pyruvate <=> ADP + Phosphoenolpyruvate (R00200, EC 2.7.1.40). Catalysed by pyruvate kinase: Thet_1715.
- Acetyl phosphate => Acetate. Acetyl phosphate + H2O <=> Acetate + Orthophosphate (R00317, EC 3.6.1.7). Catalysed by acylphosphatase: Thet_1603.
- Acetyl-CoA => (R)-2-Hydroxybutane-1,2,4-tricarboxylate. Acetyl-CoA + H2O + 2-Oxoglutarate <=> (R)-2-Hydroxybutane-1,2,4-tricarboxylate + CoA (R00271, EC 2.3.3.14). Catalysed by homocitrate synthase NifV: Thet_0461.
- (S)-Malate <=> Pyruvate. (S)-Malate + NAD+ <=> Pyruvate + CO2 + NADH + H+ (R00214, EC 1.1.1.38). Catalysed by malate dehydrogenase (oxaloacetate-decarboxylating): Thet_2086.
- Acetyl-CoA => alpha-Isopropylmalate. alpha-Isopropylmalate + CoA <=> Acetyl-CoA + 3-Methyl-2-oxobutanoic acid + H2O (R01213, EC 2.3.3.13). Catalysed by 2-isopropylmalate synthase: Thet_0015, Thet_1706.
- Phosphoenolpyruvate => Pyruvate. Nucleoside triphosphate + Pyruvate <=> NDP + Phosphoenolpyruvate (R02320, EC 2.7.1.40). Catalysed by pyruvate kinase: Thet_1715.
- Oxaloacetate => Pyruvate. Oxaloacetate + 2 Sodium cation <=> Pyruvate + CO2 + 2 Sodium cation (R12212, EC 7.2.4.2). Catalysed by oxaloacetate decarboxylase (Na+ extruding) subunit alpha: Thet_1320; carboxybiotin decarboxylase: Thet_1086.
- (S)-Malate <=> Fumarate. (S)-Malate <=> Fumarate + H2O (R01082, EC 4.2.1.2). Catalysed by fumarate hydratase subunit alpha: Thet_0072; fumarate hydratase subunit beta: Thet_0073.
- (S)-Lactate <=> Pyruvate. (S)-Lactate + NAD+ <=> Pyruvate + NADH + H+ (R00703, EC 1.1.1.27). Catalysed by L-lactate dehydrogenase: Thet_0256.
- Acetaldehyde <=> Acetyl-CoA. Acetaldehyde + CoA + NAD+ <=> Acetyl-CoA + NADH + H+ (R00228, EC 1.2.1.10). Catalysed by acetaldehyde dehydrogenase / alcohol dehydrogenase: Thet_2299.
- Ethanol <=> Acetaldehyde. Ethanol + NAD+ <=> Acetaldehyde + NADH + H+ (R00754, EC 1.1.1.1). Catalysed by acetaldehyde dehydrogenase / alcohol dehydrogenase: Thet_2299; alcohol dehydrogenase: Thet_1001.
- (R)-S-Lactoylglutathione => (R)-Lactate. (R)-S-Lactoylglutathione + H2O <=> Glutathione + (R)-Lactate (R01736, EC 3.1.2.6). Catalysed by hydroxyacylglutathione hydrolase: Thet_1433.

Modules complete in this genome:
- Phosphate acetyltransferase-acetate kinase pathway, acetyl-CoA => acetate (M00579)
- Pyruvate oxidation, pyruvate => acetyl-CoA (M00307)
